Pathway: Biosynthesis of secondary metabolites - Brucepastera parasyntrophica
KEGG pathway bpaa01110
Organism: Brucepastera parasyntrophica (Prokaryotes > Bacteria > Spirochaetota > Brucepastera)
Genes are placed on KEGG's reference pathway by orthology. The organism may not use every step.
Class: Pathway map

Threonine biosynthesis, aspartate => homoserine => threonine (module M00018, complete in this genome)
1. L-Aspartate <=> 4-Phospho-L-aspartate. ATP + L-Aspartate <=> ADP + 4-Phospho-L-aspartate (R00480, EC 2.7.2.4). Catalysed by bifunctional aspartokinase / homoserine dehydrogenase 1: thrA (K7I13_03275).
2. 4-Phospho-L-aspartate <=> L-Aspartate 4-semialdehyde. L-Aspartate 4-semialdehyde + Orthophosphate + NADP+ <=> 4-Phospho-L-aspartate + NADPH + H+ (R02291, EC 1.2.1.11). Catalysed by aspartate-semialdehyde dehydrogenase: asd (K7I13_04325).
3. L-Aspartate 4-semialdehyde <=> L-Homoserine. L-Homoserine + NAD+ <=> L-Aspartate 4-semialdehyde + NADH + H+ (R01773, EC 1.1.1.3). Catalysed by homoserine dehydrogenase: K7I13_02605; bifunctional aspartokinase / homoserine dehydrogenase 1: thrA. Alternatively: L-Homoserine + NADP+ <=> L-Aspartate 4-semialdehyde + NADPH + H+ (R01775, EC 1.1.1.3). Catalysed by homoserine dehydrogenase: K7I13_02605; bifunctional aspartokinase / homoserine dehydrogenase 1: thrA.
4. L-Homoserine <=> O-Phospho-L-homoserine. ATP + L-Homoserine <=> ADP + O-Phospho-L-homoserine (R01771, EC 2.7.1.39). Catalysed by phosphoserine / homoserine phosphotransferase: thrH (K7I13_08410).
5. O-Phospho-L-homoserine <=> L-Threonine. O-Phospho-L-homoserine + H2O <=> L-Threonine + Orthophosphate (R01466, EC 4.2.3.1). Catalysed by threonine synthase: K7I13_10870, thrC (K7I13_13065).

Leucine biosynthesis, 2-oxoisovalerate => 2-oxoisocaproate (module M00432, complete in this genome)
1. 3-Methyl-2-oxobutanoic acid + Acetyl-CoA <=> alpha-Isopropylmalate. alpha-Isopropylmalate + CoA <=> Acetyl-CoA + 3-Methyl-2-oxobutanoic acid + H2O (R01213, EC 2.3.3.13). Catalysed by 2-isopropylmalate synthase: K7I13_14550, cimA (K7I13_14555).
2. alpha-Isopropylmalate <=> (2R,3S)-3-Isopropylmalate. alpha-Isopropylmalate <=> 2-Isopropylmaleate + H2O (R03968, EC 4.2.1.33). Catalysed by 3-isopropylmalate/(R)-2-methylmalate dehydratase large subunit: leuC (K7I13_14560); 3-isopropylmalate/(R)-2-methylmalate dehydratase small subunit: leuD (K7I13_14565). Then: (2R,3S)-3-Isopropylmalate <=> 2-Isopropylmaleate + H2O (R04001, EC 4.2.1.33). Catalysed by 3-isopropylmalate/(R)-2-methylmalate dehydratase large subunit: leuC; 3-isopropylmalate/(R)-2-methylmalate dehydratase small subunit: leuD.
3. (2R,3S)-3-Isopropylmalate => 4-Methyl-2-oxopentanoate. (2R,3S)-3-Isopropylmalate + NAD+ <=> (2S)-2-Isopropyl-3-oxosuccinate + NADH + H+ (R04426, EC 1.1.1.85). Catalysed by 3-isopropylmalate dehydrogenase: leuB (K7I13_14570). Then: 4-Methyl-2-oxopentanoate + CO2 <=> (2S)-2-Isopropyl-3-oxosuccinate (R01652). Non-enzymatic.

Cysteine biosynthesis, serine => cysteine (module M00021, complete in this genome)
1. L-Serine <=> O-Acetyl-L-serine. L-Serine + Acetyl-CoA <=> O-Acetyl-L-serine + CoA (R00586, EC 2.3.1.30). Catalysed by serine O-acetyltransferase: K7I13_12450.
2. O-Acetyl-L-serine + Hydrogen sulfide <=> L-Cysteine. O-Acetyl-L-serine + Hydrogen sulfide <=> L-Cysteine + Acetate (R00897, EC 2.5.1.47). Catalysed by cysteine synthase: cysK (K7I13_10400).

Valine/isoleucine biosynthesis, pyruvate => valine / 2-oxobutanoate => isoleucine (module M00019, partly present)
1. Pyruvate <=> (S)-2-Acetolactate. (S)-2-Acetolactate + CO2 <=> 2 Pyruvate (R00226, EC 2.2.1.6). Catalysed by acetolactate synthase I/II/III large subunit: K7I13_04620, ilvB (K7I13_14585); acetolactate synthase I/III small subunit: ilvN (K7I13_14660).
2. (S)-2-Acetolactate <=> 3-Hydroxy-3-methyl-2-oxobutanoic acid (R05071, EC 1.1.1.86). Catalysed by ketol-acid reductoisomerase: ilvC (K7I13_08180).
3. 3-Hydroxy-3-methyl-2-oxobutanoic acid <=> (R)-2,3-Dihydroxy-3-methylbutanoate. (R)-2,3-Dihydroxy-3-methylbutanoate + NADP+ <=> 3-Hydroxy-3-methyl-2-oxobutanoic acid + NADPH + H+ (R04440, EC 1.1.1.86). Catalysed by ketol-acid reductoisomerase: ilvC.
- Alternative to steps 2-3: (S)-2-Acetolactate => (R)-2,3-Dihydroxy-3-methylbutanoate. (R)-2,3-Dihydroxy-3-methylbutanoate + NADP+ <=> (S)-2-Acetolactate + NADPH + H+ (R04439, EC 1.1.1.86). Catalysed by ketol-acid reductoisomerase: ilvC.
4. (R)-2,3-Dihydroxy-3-methylbutanoate <=> 3-Methyl-2-oxobutanoic acid. (R)-2,3-Dihydroxy-3-methylbutanoate <=> 3-Methyl-2-oxobutanoic acid + H2O (R04441, EC 4.2.1.9). Catalysed by dihydroxy-acid dehydratase: ilvD (K7I13_14580).
5. 3-Methyl-2-oxobutanoic acid <=> L-Valine. Reaction R01214. No gene is listed for this step.
6. New starting compound: 2-Oxobutanoate <=> (S)-2-Aceto-2-hydroxybutanoate. Pyruvate + 2-Oxobutanoate <=> (S)-2-Aceto-2-hydroxybutanoate + CO2 (R08648, EC 2.2.1.6). Catalysed by acetolactate synthase I/II/III large subunit: K7I13_04620, ilvB; acetolactate synthase I/III small subunit: ilvN.
7. (S)-2-Aceto-2-hydroxybutanoate <=> (R)-3-Hydroxy-3-methyl-2-oxopentanoate (R05069, EC 1.1.1.86). Catalysed by ketol-acid reductoisomerase: ilvC.
8. (R)-3-Hydroxy-3-methyl-2-oxopentanoate <=> (R)-2,3-Dihydroxy-3-methylpentanoate. (R)-2,3-Dihydroxy-3-methylpentanoate + NADP+ <=> (R)-3-Hydroxy-3-methyl-2-oxopentanoate + NADPH + H+ (R05068, EC 1.1.1.86). Catalysed by ketol-acid reductoisomerase: ilvC.
9. (R)-2,3-Dihydroxy-3-methylpentanoate <=> (S)-3-Methyl-2-oxopentanoic acid. (R)-2,3-Dihydroxy-3-methylpentanoate <=> (S)-3-Methyl-2-oxopentanoic acid + H2O (R05070, EC 4.2.1.9). Catalysed by dihydroxy-acid dehydratase: ilvD.
10. (S)-3-Methyl-2-oxopentanoic acid <=> L-Isoleucine. Reaction R02199. No gene is listed for this step.

Lysine biosynthesis, DAP aminotransferase pathway, aspartate => lysine (module M00527, partly present)
1. L-Aspartate <=> 4-Phospho-L-aspartate. Reaction R00480 (thrA), as in step 1 of module M00018.
2. 4-Phospho-L-aspartate <=> L-Aspartate 4-semialdehyde. Reaction R02291 (asd), as in step 2 of module M00018.
3. L-Aspartate 4-semialdehyde <=> (2S,4S)-4-Hydroxy-2,3,4,5-tetrahydrodipicolinate. L-Aspartate 4-semialdehyde + Pyruvate <=> (2S,4S)-4-Hydroxy-2,3,4,5-tetrahydrodipicolinate + H2O (R10147, EC 4.3.3.7). Catalysed by 4-hydroxy-tetrahydrodipicolinate synthase: dapA (K7I13_04330).
4. (2S,4S)-4-Hydroxy-2,3,4,5-tetrahydrodipicolinate <=> 2,3,4,5-Tetrahydrodipicolinate. 2,3,4,5-Tetrahydrodipicolinate + NAD+ + H2O <=> (2S,4S)-4-Hydroxy-2,3,4,5-tetrahydrodipicolinate + NADH + H+ (R04198, EC 1.17.1.8). Catalysed by 4-hydroxy-tetrahydrodipicolinate reductase: dapB (K7I13_14760). Alternatively: 2,3,4,5-Tetrahydrodipicolinate + NADP+ + H2O <=> (2S,4S)-4-Hydroxy-2,3,4,5-tetrahydrodipicolinate + NADPH + H+ (R04199, EC 1.17.1.8). Catalysed by 4-hydroxy-tetrahydrodipicolinate reductase: dapB.
5. 2,3,4,5-Tetrahydrodipicolinate <=> LL-2,6-Diaminoheptanedioate. LL-2,6-Diaminoheptanedioate + 2-Oxoglutarate <=> 2,3,4,5-Tetrahydrodipicolinate + L-Glutamate + H2O (R07613, EC 2.6.1.83). Catalysed by LL-diaminopimelate aminotransferase: K7I13_14600.
6. LL-2,6-Diaminoheptanedioate <=> meso-2,6-Diaminoheptanedioate. Reaction R02735. No gene is listed for this step.
7. meso-2,6-Diaminoheptanedioate <=> L-Lysine. meso-2,6-Diaminoheptanedioate <=> L-Lysine + CO2 (R00451, EC 4.1.1.20). Catalysed by diaminopimelate decarboxylase: K7I13_04320.

Histidine biosynthesis, PRPP => histidine (module M00026, partly present)
1. 5-Phospho-alpha-D-ribose 1-diphosphate <=> 1-(5-Phospho-D-ribosyl)-ATP. 1-(5-Phospho-D-ribosyl)-ATP + Diphosphate <=> ATP + 5-Phospho-alpha-D-ribose 1-diphosphate (R01071, EC 2.4.2.17). Catalysed by ATP phosphoribosyltransferase: hisG (K7I13_10240).
2. 1-(5-Phospho-D-ribosyl)-ATP <=> Phosphoribosyl-AMP. Reaction R04035. No gene is listed for this step.
3. Phosphoribosyl-AMP <=> 5-(5-Phospho-D-ribosylaminoformimino)-1-(5-phosphoribosyl)-imidazole-4-carboxamide. Reaction R04037. No gene is listed for this step.
4. 5-(5-Phospho-D-ribosylaminoformimino)-1-(5-phosphoribosyl)-imidazole-4-carboxamide <=> N-(5'-Phospho-D-1'-ribulosylformimino)-5-amino-1-(5''-phospho-D-ribosyl)-4-imidazolecarboxamide. Reaction R04640. No gene is listed for this step.
5. N-(5'-Phospho-D-1'-ribulosylformimino)-5-amino-1-(5''-phospho-D-ribosyl)-4-imidazolecarboxamide <=> D-erythro-1-(Imidazol-4-yl)glycerol 3-phosphate. N-(5'-Phospho-D-1'-ribulosylformimino)-5-amino-1-(5''-phospho-D-ribosyl)-4-imidazolecarboxamide + L-Glutamine <=> D-erythro-1-(Imidazol-4-yl)glycerol 3-phosphate + 1-(5'-Phosphoribosyl)-5-amino-4-imidazolecarboxamide + L-Glutamate (R04558, EC 4.3.2.10). Catalysed by imidazole glycerol-phosphate synthase subunit HisF: hisF (K7I13_04230); imidazole glycerol-phosphate synthase subunit HisH: hisH (K7I13_04225).
6. D-erythro-1-(Imidazol-4-yl)glycerol 3-phosphate <=> 3-(Imidazol-4-yl)-2-oxopropyl phosphate. D-erythro-1-(Imidazol-4-yl)glycerol 3-phosphate <=> 3-(Imidazol-4-yl)-2-oxopropyl phosphate + H2O (R03457, EC 4.2.1.19). Catalysed by imidazoleglycerol-phosphate dehydratase: hisB (K7I13_10245).
7. 3-(Imidazol-4-yl)-2-oxopropyl phosphate <=> L-Histidinol phosphate. L-Histidinol phosphate + 2-Oxoglutarate <=> 3-(Imidazol-4-yl)-2-oxopropyl phosphate + L-Glutamate (R03243, EC 2.6.1.9). Catalysed by histidinol-phosphate aminotransferase: K7I13_06665.
8. L-Histidinol phosphate <=> L-Histidinol. L-Histidinol phosphate + H2O <=> L-Histidinol + Orthophosphate (R03013, EC 3.1.3.15). Catalysed by histidinol-phosphatase (PHP family): K7I13_07735.
9. L-Histidinol <=> L-Histidinal. L-Histidinol + NAD+ <=> L-Histidinal + NADH + H+ (R03012, EC 1.1.1.23). Catalysed by histidinol dehydrogenase: hisD (K7I13_10255).
10. L-Histidinal <=> L-Histidine. L-Histidinal + H2O + NAD+ <=> L-Histidine + NADH + H+ (R01163, EC 1.1.1.23). Catalysed by histidinol dehydrogenase: hisD.

C5 isoprenoid biosynthesis, non-mevalonate pathway (module M00096, partly present)
1. D-Glyceraldehyde 3-phosphate + Pyruvate <=> 1-Deoxy-D-xylulose 5-phosphate. Pyruvate + D-Glyceraldehyde 3-phosphate <=> 1-Deoxy-D-xylulose 5-phosphate + CO2 (R05636, EC 2.2.1.7). Catalysed by 1-deoxy-D-xylulose-5-phosphate synthase: dxs (K7I13_14825).
2. 1-Deoxy-D-xylulose 5-phosphate <=> 2-C-Methyl-D-erythritol 4-phosphate. 2-C-Methyl-D-erythritol 4-phosphate + NADP+ <=> 1-Deoxy-D-xylulose 5-phosphate + NADPH + H+ (R05688, EC 1.1.1.267). Catalysed by 1-deoxy-D-xylulose-5-phosphate reductoisomerase: dxr (K7I13_01045).
3. 2-C-Methyl-D-erythritol 4-phosphate <=> 4-(Cytidine 5'-diphospho)-2-C-methyl-D-erythritol. Reaction R05633. No gene is listed for this step.
4. 4-(Cytidine 5'-diphospho)-2-C-methyl-D-erythritol <=> 2-Phospho-4-(cytidine 5'-diphospho)-2-C-methyl-D-erythritol. 4-(Cytidine 5'-diphospho)-2-C-methyl-D-erythritol + ATP <=> 2-Phospho-4-(cytidine 5'-diphospho)-2-C-methyl-D-erythritol + ADP (R05634, EC 2.7.1.148). Catalysed by 4-diphosphocytidyl-2-C-methyl-D-erythritol kinase: ispE (K7I13_04040).
5. 2-Phospho-4-(cytidine 5'-diphospho)-2-C-methyl-D-erythritol <=> 2-C-Methyl-D-erythritol 2,4-cyclodiphosphate. Reaction R05637. No gene is listed for this step.
6. 2-C-Methyl-D-erythritol 2,4-cyclodiphosphate <=> 1-Hydroxy-2-methyl-2-butenyl 4-diphosphate. 2-C-Methyl-D-erythritol 2,4-cyclodiphosphate + 2 Reduced ferredoxin <=> 1-Hydroxy-2-methyl-2-butenyl 4-diphosphate + H2O + 2 Oxidized ferredoxin (R08689, EC 1.17.7.1). Catalysed by (E)-4-hydroxy-3-methylbut-2-enyl-diphosphate synthase: ispG (K7I13_00240). Alternatively: 1-Hydroxy-2-methyl-2-butenyl 4-diphosphate + H2O + Oxidized flavodoxin <=> 2-C-Methyl-D-erythritol 2,4-cyclodiphosphate + Reduced flavodoxin (R10859, EC 1.17.7.3). Catalysed by (E)-4-hydroxy-3-methylbut-2-enyl-diphosphate synthase: ispG.
7. 1-Hydroxy-2-methyl-2-butenyl 4-diphosphate <=> Isopentenyl diphosphate. 1-Hydroxy-2-methyl-2-butenyl 4-diphosphate + 2 Reduced ferredoxin + 2 H+ <=> Isopentenyl diphosphate + 2 Oxidized ferredoxin + H2O (R05884, EC 1.17.7.4). Catalysed by 4-hydroxy-3-methylbut-2-en-1-yl diphosphate reductase: ispH (K7I13_03395).
8. Isopentenyl diphosphate <=> Dimethylallyl diphosphate. Reaction R01123. No gene is listed for this step.

Shikimate pathway, phosphoenolpyruvate + erythrose-4P => chorismate (module M00022, partly present)
1. Phosphoenolpyruvate + D-Erythrose 4-phosphate <=> 2-Dehydro-3-deoxy-D-arabino-heptonate 7-phosphate. Phosphoenolpyruvate + D-Erythrose 4-phosphate + H2O <=> 2-Dehydro-3-deoxy-D-arabino-heptonate 7-phosphate + Orthophosphate (R01826, EC 2.5.1.54). Catalysed by 3-deoxy-7-phosphoheptulonate synthase: aroF (K7I13_03270).
2. 2-Dehydro-3-deoxy-D-arabino-heptonate 7-phosphate <=> 3-Dehydroquinate. 2-Dehydro-3-deoxy-D-arabino-heptonate 7-phosphate <=> 3-Dehydroquinate + Orthophosphate (R03083, EC 4.2.3.4). Catalysed by 3-dehydroquinate synthase: aroB (K7I13_00315).
3. 3-Dehydroquinate <=> 3-Dehydroshikimate. 3-Dehydroquinate <=> 3-Dehydroshikimate + H2O (R03084, EC 4.2.1.10). Catalysed by 3-dehydroquinate dehydratase / shikimate dehydrogenase: K7I13_06785.
4. 3-Dehydroshikimate <=> Shikimate. Shikimate + NADP+ <=> 3-Dehydroshikimate + NADPH + H+ (R02413, EC 1.1.1.25). Catalysed by 3-dehydroquinate dehydratase / shikimate dehydrogenase: K7I13_06785.
5. Shikimate <=> Shikimate 3-phosphate. Reaction R02412. No gene is listed for this step.
6. Shikimate 3-phosphate <=> 5-O-(1-Carboxyvinyl)-3-phosphoshikimate. Reaction R03460. No gene is listed for this step.
7. 5-O-(1-Carboxyvinyl)-3-phosphoshikimate <=> Chorismate. 5-O-(1-Carboxyvinyl)-3-phosphoshikimate <=> Chorismate + Orthophosphate (R01714, EC 4.2.3.5). Catalysed by chorismate synthase: aroC (K7I13_03470).

Trehalose biosynthesis, D-glucose-1P => trehalose (module M00565, partly present)
1. D-Glucose 1-phosphate <=> ADP-glucose. ATP + D-Glucose 1-phosphate <=> Diphosphate + ADP-glucose (R00948, EC 2.7.7.27). Catalysed by glucose-1-phosphate adenylyltransferase: K7I13_00950.
2. ADP-glucose <=> Amylose. ADP-glucose + Amylose <=> ADP + Amylose (R02421, EC 2.4.1.21). Catalysed by starch synthase: K7I13_01495.
3. Amylose <=> Starch (R02110, EC 2.4.1.18). Catalysed by 1,4-alpha-glucan branching enzyme: glgB (K7I13_12225).
4. Starch <=> Maltodextrin. Starch + n H2O <=> (n+1) Maltodextrin (R11261, EC 3.2.1.68). Catalysed by isoamylase: glgX (K7I13_07390).
5. Maltodextrin <=> 1-alpha-D-[(1->4)-alpha-D-Glucosyl](n-1)-alpha-D-glucopyranoside. Reaction R01824. No gene is listed for this step.
6. 1-alpha-D-[(1->4)-alpha-D-Glucosyl](n-1)-alpha-D-glucopyranoside <=> alpha,alpha-Trehalose. Reaction R11256. No gene is listed for this step.

Ornithine-ammonia cycle (module M00978, partly present)
1. Ammonia <=> L-Glutamine. Reaction R00253. No gene is listed for this step.
2. L-Glutamine <=> Carbamoyl phosphate. 2 ATP + L-Glutamine + HCO3- + H2O <=> 2 ADP + Orthophosphate + L-Glutamate + Carbamoyl phosphate (R00575, EC 6.3.5.5). Catalysed by carbamoyl-phosphate synthase large subunit: carB (K7I13_09475).
3. Carbamoyl phosphate <=> L-Citrulline. Carbamoyl phosphate + L-Ornithine <=> Orthophosphate + L-Citrulline (R01398, EC 2.1.3.3). Catalysed by ornithine carbamoyltransferase: argF (K7I13_15160).
4. L-Citrulline <=> N-(L-Arginino)succinate. ATP + L-Citrulline + L-Aspartate <=> AMP + Diphosphate + N-(L-Arginino)succinate (R01954, EC 6.3.4.5). Catalysed by argininosuccinate synthase: K7I13_14090.
5. N-(L-Arginino)succinate <=> L-Arginine. N-(L-Arginino)succinate <=> Fumarate + L-Arginine (R01086, EC 4.3.2.1). Catalysed by argininosuccinate lyase: argH (K7I13_14700).
6. L-Arginine <=> CO2 + Ammonia. Reaction R13308. No gene is listed for this step.

dTDP-L-Rha biosynthesis, Glc-1P => dTDP-L-Rha (module M00793, partly present)
1. D-Glucose 1-phosphate <=> dTDP-glucose. Reaction R02328. No gene is listed for this step.
2. dTDP-glucose <=> dTDP-4-oxo-6-deoxy-D-glucose. dTDP-glucose <=> dTDP-4-oxo-6-deoxy-D-glucose + H2O (R06513, EC 4.2.1.46). Catalysed by dTDP-glucose 4,6-dehydratase: rfbB (K7I13_00510).
3. dTDP-4-oxo-6-deoxy-D-glucose <=> dTDP-4-dehydro-beta-L-rhamnose (R06514, EC 5.1.3.13). Catalysed by dTDP-4-dehydrorhamnose 3,5-epimerase: rfbC (K7I13_00500).
4. dTDP-4-dehydro-beta-L-rhamnose <=> dTDP-L-rhamnose. dTDP-L-rhamnose + NADP+ <=> dTDP-4-dehydro-beta-L-rhamnose + NADPH + H+ (R02777, EC 1.1.1.133). Catalysed by dTDP-4-dehydrorhamnose reductase: rfbD (K7I13_00505).

Further reactions
- L-Glutamate <=> L-Glutamyl-tRNA(Glu). tRNA(Glu) + L-Glutamate + ATP <=> L-Glutamyl-tRNA(Glu) + Diphosphate + AMP (R05578, EC 6.1.1.17). Catalysed by glutamyl-tRNA synthetase: gltX (K7I13_13375).
- Hydrogen peroxide <=> Oxygen. 2 Hydrogen peroxide <=> Oxygen + 2 H2O (R00009, EC 1.11.1.6). Catalysed by catalase: K7I13_13670.
- Glycine <=> L-Serine. 5,10-Methylenetetrahydrofolate + Glycine + H2O <=> Tetrahydrofolate + L-Serine (R00945, EC 2.1.2.1). Catalysed by glycine hydroxymethyltransferase: K7I13_02795.
- Hydroxypyruvate <=> D-Glycerate. D-Glycerate + NAD+ <=> Hydroxypyruvate + NADH + H+ (R01388, EC 1.1.1.29). Catalysed by glycerate dehydrogenase: K7I13_10735.
- Riboflavin <=> FMN. ATP + Riboflavin <=> ADP + FMN (R00549, EC 2.7.1.26). Catalysed by riboflavin kinase / FMN adenylyltransferase: K7I13_02010.
- FMN <=> FAD. ATP + FMN <=> Diphosphate + FAD (R00161, EC 2.7.7.2). Catalysed by riboflavin kinase / FMN adenylyltransferase: K7I13_02010.
- D-Mannose 1-phosphate <=> GDP-mannose. GTP + D-Mannose 1-phosphate <=> Diphosphate + GDP-mannose (R00885, EC 2.7.7.13). Catalysed by mannose-1-phosphate guanylyltransferase: K7I13_00600.
- Anthraniloyl-CoA <=> 2-Methylquinolin-4-ol. Anthraniloyl-CoA + 2 Malonyl-CoA <=> 2-Methylquinolin-4-ol + 3 CO2 + 3 CoA (R12049, EC 2.3.1.-). Catalysed by acyl carrier protein: acpP (K7I13_01105).
- Indoleglycerol phosphate <=> Indole. Indoleglycerol phosphate <=> Indole + D-Glyceraldehyde 3-phosphate (R02340, EC 4.2.1.20). Catalysed by tryptophan synthase beta chain: trpB (K7I13_13135).
- L-Methionine <=> S-Adenosyl-L-methionine. Orthophosphate + Diphosphate + S-Adenosyl-L-methionine <=> ATP + L-Methionine + H2O (R00177, EC 2.5.1.6). Catalysed by S-adenosylmethionine synthetase: metK (K7I13_08175).
- Phosphoenolpyruvate <=> 3-Phosphonopyruvate (R00661, EC 5.4.2.9). Catalysed by phosphoenolpyruvate phosphomutase / 2-hydroxyethylphosphonate cytidylyltransferase: aepX (K7I13_01580).
- 2-Hydroxyethylphosphonate <=> Cytidine 5'-{[hydroxy(2-hydroxyethyl)phosphonoyl]phosphate}. 2-Hydroxyethylphosphonate + CTP <=> Cytidine 5'-{[hydroxy(2-hydroxyethyl)phosphonoyl]phosphate} + Diphosphate (R12498, EC 2.7.7.104). Catalysed by phosphoenolpyruvate phosphomutase / 2-hydroxyethylphosphonate cytidylyltransferase: aepX.
- Acetyl-CoA + Oxaloacetate <=> Citrate. Citrate + CoA <=> Acetyl-CoA + H2O + Oxaloacetate (R00351, EC 2.3.3.5). Catalysed by 2-methylcitrate synthase: K7I13_13240.
- Indoleglycerol phosphate <=> L-Tryptophan. L-Serine + Indoleglycerol phosphate <=> L-Tryptophan + D-Glyceraldehyde 3-phosphate + H2O (R02722, EC 4.2.1.20). Catalysed by tryptophan synthase beta chain: trpB.
- L-Aspartate <=> beta-Alanine. L-Aspartate <=> beta-Alanine + CO2 (R00489, EC 4.1.1.15). Catalysed by glutamate decarboxylase: K7I13_01890.
- Chorismate <=> Prephenate (R01715, EC 5.4.99.5). Catalysed by chorismate mutase: aroH (K7I13_01155).
- Phenylpyruvate <=> L-Phenylalanine. L-Phenylalanine + 2-Oxoglutarate <=> Phenylpyruvate + L-Glutamate (R00694, EC 2.6.1.1, 2.6.1.9). Catalysed by histidinol-phosphate aminotransferase: K7I13_06665; aspartate aminotransferase: K7I13_01500.
- trans,trans-Farnesyl diphosphate <=> di-trans,poly-cis-Undecaprenyl diphosphate. trans,trans-Farnesyl diphosphate + 8 Isopentenyl diphosphate <=> di-trans,poly-cis-Undecaprenyl diphosphate + 8 Diphosphate (R06447, EC 2.5.1.31). Catalysed by undecaprenyl diphosphate synthase: uppS (K7I13_01055).
- trans,trans-Farnesyl diphosphate <=> all-trans-Octaprenyl diphosphate. trans,trans-Farnesyl diphosphate + 5 Isopentenyl diphosphate <=> all-trans-Octaprenyl diphosphate + 5 Diphosphate (R09248, EC 2.5.1.90). Catalysed by octaprenyl-diphosphate synthase: K7I13_07560.
- Acyl-carrier protein + Malonyl-CoA <=> Malonyl-[acyl-carrier protein]. Malonyl-CoA + Acyl-carrier protein <=> CoA + Malonyl-[acyl-carrier protein] (R01626, EC 2.3.1.39). Catalysed by [acyl-carrier-protein] S-malonyltransferase: K7I13_05885.
- Acetyl-CoA <=> Malonyl-CoA. ATP + Acetyl-CoA + HCO3- <=> ADP + Orthophosphate + Malonyl-CoA (R00742, EC 6.4.1.2). Catalysed by acetyl-CoA carboxylase biotin carboxyl carrier protein: accB (K7I13_05860).
- Acetaldehyde <=> Acetate. Acetaldehyde + NAD+ + H2O <=> Acetate + NADH + H+ (R00710, EC 1.2.1.3). Catalysed by aldehyde dehydrogenase (NAD+): K7I13_09850.
- Acetate <=> Acetyl-CoA. ATP + Acetate + CoA <=> AMP + Diphosphate + Acetyl-CoA (R00235, EC 6.2.1.1). Catalysed by acetyl-CoA synthetase: K7I13_11585.
- Malonyl-CoA <=> Dodecanoyl-[acyl-carrier protein]. Malonyl-CoA + Acetyl-CoA <=> Dodecanoyl-[acyl-carrier protein] (R11671). Catalysed by 3-oxoacyl-[acyl-carrier protein] reductase: fabG (K7I13_05880); [acyl-carrier-protein] S-malonyltransferase: K7I13_05885.
- L-Aspartate <=> Oxaloacetate. L-Aspartate + 2-Oxoglutarate <=> Oxaloacetate + L-Glutamate (R00355, EC 2.6.1.1). Catalysed by aspartate aminotransferase: K7I13_01500.
- Pyruvate <=> Phosphoenolpyruvate. ATP + Pyruvate <=> ADP + Phosphoenolpyruvate (R00200, EC 2.7.1.40). Catalysed by pyruvate kinase: pyk (K7I13_11875).
- Pyruvate <=> Acetyl-CoA. 2 Reduced ferredoxin + Acetyl-CoA + CO2 + 2 H+ <=> 2 Oxidized ferredoxin + Pyruvate + CoA (R01196, EC 1.2.7.1). Catalysed by pyruvate-ferredoxin/flavodoxin oxidoreductase: nifJ (K7I13_10620).
- L-Tyrosine <=> 3-(4-Hydroxyphenyl)pyruvate. L-Tyrosine + 2-Oxoglutarate <=> 3-(4-Hydroxyphenyl)pyruvate + L-Glutamate (R00734, EC 2.6.1.1, 2.6.1.9). Catalysed by histidinol-phosphate aminotransferase: K7I13_06665; aspartate aminotransferase: K7I13_01500.
- Dimethylallyl diphosphate <=> tRNA containing 6-isopentenyladenosine. Dimethylallyl diphosphate + tRNA adenine <=> Diphosphate + tRNA containing 6-isopentenyladenosine (R01122, EC 2.5.1.75). Catalysed by tRNA dimethylallyltransferase: miaA (K7I13_14775), miaA (K7I13_14820).
- Dimethylallyl diphosphate <=> 1-Hydroxy-2-methyl-2-butenyl 4-diphosphate. Dimethylallyl diphosphate + 2 Oxidized ferredoxin + H2O <=> 1-Hydroxy-2-methyl-2-butenyl 4-diphosphate + 2 Reduced ferredoxin + 2 H+ (R08210, EC 1.17.7.4). Catalysed by 4-hydroxy-3-methylbut-2-en-1-yl diphosphate reductase: ispH.
- Menaquinone <=> Menaquinol. Menaquinone + H+ + NADH <=> Menaquinol + NAD+ (R02964, EC 1.6.5.2). Catalysed by NAD(P)H dehydrogenase (quinone): K7I13_06960.
- Phylloquinol <=> Phylloquinone. Phylloquinone + NADH + H+ <=> Phylloquinol + NAD+ (R03816, EC 1.6.5.2). Catalysed by NAD(P)H dehydrogenase (quinone): K7I13_06960.
- L-Glutamate <=> 2-Oxoglutarate. 2 L-Glutamate + NADP+ <=> L-Glutamine + 2-Oxoglutarate + NADPH + H+ (R00114, EC 1.4.1.13). Catalysed by glutamate synthase (NADPH) small chain: gltA (K7I13_08215), K7I13_08255.
- L-Glutamate <=> L-Glutamyl 5-phosphate. ATP + L-Glutamate <=> ADP + L-Glutamyl 5-phosphate (R00239, EC 2.7.2.11). Catalysed by glutamate 5-kinase: proB (K7I13_11935).
- L-Glutamate <=> N-Acetyl-L-glutamate. Acetyl-CoA + L-Glutamate <=> CoA + N-Acetyl-L-glutamate (R00259, EC 2.3.1.1). Catalysed by glutamate N-acetyltransferase / amino-acid N-acetyltransferase: argJ (K7I13_14075).
- 3-Phospho-D-glycerate <=> 3-Phospho-D-glyceroyl phosphate. ATP + 3-Phospho-D-glycerate <=> ADP + 3-Phospho-D-glyceroyl phosphate (R01512, EC 2.7.2.3). Catalysed by phosphoglycerate kinase: K7I13_03375.
- 3-Phospho-D-glycerate <=> 3-Phosphonooxypyruvate. 3-Phospho-D-glycerate + NAD+ <=> 3-Phosphonooxypyruvate + NADH + H+ (R01513, EC 1.1.1.95). Catalysed by D-3-phosphoglycerate dehydrogenase / 2-oxoglutarate reductase: K7I13_06340.
- L-Serine <=> O-Phospho-L-serine. O-Phospho-L-serine + H2O <=> L-Serine + Orthophosphate (R00582, EC 3.1.3.3). Catalysed by phosphoserine / homoserine phosphotransferase: thrH.
- O-Phospho-L-serine <=> 3-Phosphonooxypyruvate. O-Phospho-L-serine + 2-Oxoglutarate <=> 3-Phosphonooxypyruvate + L-Glutamate (R04173, EC 2.6.1.52). Catalysed by phosphoserine aminotransferase: serC (K7I13_06335).
- 2-(2'-Methylthio)ethylmalic acid <=> 3-(2'-Methylthio)ethylmalic acid (R08620, EC 4.2.1.170). Catalysed by 3-isopropylmalate/(R)-2-methylmalate dehydratase large subunit: leuC.
- 2-Phospho-D-glycerate <=> Phosphoenolpyruvate. 2-Phospho-D-glycerate <=> Phosphoenolpyruvate + H2O (R00658, EC 4.2.1.11). Catalysed by enolase 1/2/3: eno (K7I13_10830).
- 2-Phospho-D-glycerate <=> 3-Phospho-D-glycerate (R01518, EC 5.4.2.11, 5.4.2.12). Catalysed by 2,3-bisphosphoglycerate-dependent phosphoglycerate mutase: gpmA (K7I13_14420); 2,3-bisphosphoglycerate-independent phosphoglycerate mutase: gpmI (K7I13_04865).
- Ammonia <=> L-Glutamine. L-Glutamine + H2O <=> L-Glutamate + Ammonia (R00256, EC 6.3.5.5). Catalysed by carbamoyl-phosphate synthase large subunit: carB.
- L-Proline <=> (S)-1-Pyrroline-5-carboxylate. L-Proline + NAD+ <=> (S)-1-Pyrroline-5-carboxylate + NADH + H+ (R01248, EC 1.5.1.2). Catalysed by pyrroline-5-carboxylate reductase: proC (K7I13_11930).
- L-Proline <=> (S)-1-Pyrroline-5-carboxylate. L-Proline + NADP+ <=> (S)-1-Pyrroline-5-carboxylate + NADPH + H+ (R01251, EC 1.5.1.2). Catalysed by pyrroline-5-carboxylate reductase: proC.
- Links D-Glyceraldehyde and D-Glycerate. D-Glyceraldehyde + NAD+ + H2O <=> D-Glycerate + NADH + H+ (R01752, EC 1.2.1.3). Catalysed by aldehyde dehydrogenase (NAD+): K7I13_09850.
- Phosphatidate <=> CDP-diacylglycerol. CTP + Phosphatidate <=> Diphosphate + CDP-diacylglycerol (R01799, EC 2.7.7.41). Catalysed by phosphatidate cytidylyltransferase: K7I13_01050.
- Phosphatidate <=> 1-Acyl-sn-glycerol 3-phosphate. Phosphatidate + CoA <=> 1-Acyl-sn-glycerol 3-phosphate + Acyl-CoA (R02241, EC 2.3.1.51). Catalysed by 1-acyl-sn-glycerol-3-phosphate acyltransferase: K7I13_00370.
- ADP <=> ATP. ATP + NDP <=> ADP + Nucleoside triphosphate (R00331, EC 2.7.4.6). Catalysed by nucleoside-diphosphate kinase: ndk (K7I13_14285).
- L-Glutamate 5-semialdehyde <=> L-Glutamyl 5-phosphate. L-Glutamate 5-semialdehyde + Orthophosphate + NADP+ <=> L-Glutamyl 5-phosphate + NADPH + H+ (R03313, EC 1.2.1.41). Catalysed by glutamate-5-semialdehyde dehydrogenase: K7I13_11940.
- N-Acetyl-L-glutamate 5-semialdehyde <=> N-Acetyl-L-glutamate 5-phosphate. N-Acetyl-L-glutamate 5-semialdehyde + Orthophosphate + NADP+ <=> N-Acetyl-L-glutamate 5-phosphate + NADPH + H+ (R03443, EC 1.2.1.38). Catalysed by N-acetyl-gamma-glutamyl-phosphate reductase: argC (K7I13_14325).
- sn-Glycerol 3-phosphate <=> Glycerone phosphate. sn-Glycerol 3-phosphate + NAD+ <=> Glycerone phosphate + NADH + H+ (R00842, EC 1.1.1.94). Catalysed by glycerol-3-phosphate dehydrogenase (NAD(P)+): K7I13_14290.
- sn-Glycerol 3-phosphate <=> Glycerone phosphate. sn-Glycerol 3-phosphate + NADP+ <=> Glycerone phosphate + NADPH + H+ (R00844, EC 1.1.1.94). Catalysed by glycerol-3-phosphate dehydrogenase (NAD(P)+): K7I13_14290.
- sn-Glycerol 3-phosphate <=> Glycerone phosphate. sn-Glycerol 3-phosphate + FAD <=> Glycerone phosphate + FADH2 (R00848, EC 1.1.5.3). Catalysed by glycerol-3-phosphate dehydrogenase: K7I13_12995.
- D-Fructose 6-phosphate <=> D-Fructose 1,6-bisphosphate. ATP + D-Fructose 6-phosphate <=> ADP + D-Fructose 1,6-bisphosphate (R00756, EC 2.7.1.11). Catalysed by 6-phosphofructokinase 1: K7I13_09670; ATP-dependent phosphofructokinase / diphosphate-dependent phosphofructokinase: K7I13_10910.
- D-Fructose 1,6-bisphosphate <=> Glycerone phosphate + D-Glyceraldehyde 3-phosphate (R01068, EC 4.1.2.13). Catalysed by fructose-bisphosphate aldolase, class I: K7I13_03870; fructose-bisphosphate aldolase, class II: K7I13_02345.
- D-Glyceraldehyde 3-phosphate <=> 3-Phospho-D-glyceroyl phosphate. D-Glyceraldehyde 3-phosphate + Orthophosphate + NAD+ <=> 3-Phospho-D-glyceroyl phosphate + NADH + H+ (R01061, EC 1.2.1.12). Catalysed by glyceraldehyde 3-phosphate dehydrogenase (phosphorylating): gap (K7I13_03380).
- D-Glyceraldehyde 3-phosphate + D-Fructose 6-phosphate <=> D-Erythrose 4-phosphate + D-Xylulose 5-phosphate. D-Fructose 6-phosphate + D-Glyceraldehyde 3-phosphate <=> D-Erythrose 4-phosphate + D-Xylulose 5-phosphate (R01067, EC 2.2.1.1). Catalysed by transketolase: tkt (K7I13_06440).
- D-Glyceraldehyde 3-phosphate + Sedoheptulose 7-phosphate <=> D-Xylulose 5-phosphate + D-Ribose 5-phosphate. Sedoheptulose 7-phosphate + D-Glyceraldehyde 3-phosphate <=> D-Ribose 5-phosphate + D-Xylulose 5-phosphate (R01641, EC 2.2.1.1). Catalysed by transketolase: tkt.
- D-Ribose 5-phosphate <=> 5-Phospho-alpha-D-ribose 1-diphosphate. ATP + D-Ribose 5-phosphate <=> AMP + 5-Phospho-alpha-D-ribose 1-diphosphate (R01049, EC 2.7.6.1). Catalysed by ribose-phosphate pyrophosphokinase: prs (K7I13_05310).
- D-Ribose 5-phosphate <=> D-Ribulose 5-phosphate (R01056, EC 5.3.1.6). Catalysed by ribose 5-phosphate isomerase A: rpiA (K7I13_06790).
- D-Fructose 6-phosphate <=> D-Fructose 1,6-bisphosphate. Diphosphate + D-Fructose 6-phosphate <=> Orthophosphate + D-Fructose 1,6-bisphosphate (R00764, EC 2.7.1.90). Catalysed by diphosphate-dependent phosphofructokinase: K7I13_11620; ATP-dependent phosphofructokinase / diphosphate-dependent phosphofructokinase: K7I13_10910.
- Indole <=> L-Tryptophan. L-Serine + Indole <=> L-Tryptophan + H2O (R00674, EC 4.2.1.20). Catalysed by tryptophan synthase beta chain: trpB.
- L-Arginine <=> Urea + L-Ornithine. L-Arginine + H2O <=> L-Ornithine + Urea (R00551, EC 3.5.3.1). Catalysed by arginase: K7I13_07995.
- Isocitrate <=> Oxalosuccinate. Isocitrate + NADP+ <=> Oxalosuccinate + NADPH + H+ (R01899, EC 1.1.1.42). Catalysed by isocitrate dehydrogenase: K7I13_13265.
- Oxalosuccinate <=> 2-Oxoglutarate. Oxalosuccinate <=> 2-Oxoglutarate + CO2 (R00268, EC 1.1.1.42). Catalysed by isocitrate dehydrogenase: K7I13_13265.
- (S)-Malate <=> Fumarate. (S)-Malate <=> Fumarate + H2O (R01082, EC 4.2.1.2). Catalysed by fumarate hydratase, class I: K7I13_14790.
- D-Glucose 1-phosphate <=> alpha-D-Glucose 6-phosphate (R00959, EC 5.4.2.2). Catalysed by phosphoglucomutase: K7I13_02435, K7I13_13260.
- alpha-D-Glucose 6-phosphate <=> beta-D-Glucose 6-phosphate (R02739, EC 5.3.1.9). Catalysed by glucose-6-phosphate isomerase: K7I13_14055.
- alpha-D-Glucose 6-phosphate <=> beta-D-Fructose 6-phosphate (R02740, EC 5.3.1.9). Catalysed by glucose-6-phosphate isomerase: K7I13_14055.
- alpha-D-Glucose 6-phosphate <=> D-Fructose 6-phosphate (R13199, EC 5.3.1.9). Catalysed by glucose-6-phosphate isomerase: K7I13_14055.
- D-Glucose 1-phosphate <=> D-Glucose 6-phosphate (R08639, EC 5.4.2.2). Catalysed by phosphoglucomutase: K7I13_02435, K7I13_13260.
- D-Glucose 6-phosphate <=> D-Glucose. ATP + D-Glucose <=> ADP + D-Glucose 6-phosphate (R00299, EC 2.7.1.1). Catalysed by hexokinase: K7I13_01705.
- D-Glucose 6-phosphate <=> D-Fructose 6-phosphate (R00771, EC 5.3.1.9). Catalysed by glucose-6-phosphate isomerase: K7I13_14055.
- Starch <=> D-Glucose 1-phosphate. Starch + Orthophosphate <=> Amylose + D-Glucose 1-phosphate (R02111, EC 2.4.1.1). Catalysed by glycogen phosphorylase: K7I13_07385.
- Starch <=> Maltose + Dextrin. Starch <=> Dextrin + Maltose (R02112, EC 3.2.1.1). Catalysed by alpha-amylase: K7I13_07015.
- Maltodextrin <=> Maltose. Maltodextrin + H2O <=> Maltose (R11262, EC 3.2.1.1). Catalysed by alpha-amylase: K7I13_07015.
- L-Homoserine <=> O-Succinyl-L-homoserine. Succinyl-CoA + L-Homoserine <=> CoA + O-Succinyl-L-homoserine (R01777, EC 2.3.1.46). Catalysed by homoserine O-succinyltransferase/O-acetyltransferase: metA (K7I13_06740).
- Penicillin <=> Penicilloic acid. Penicillin + H2O <=> Penicilloic acid (R06363, EC 3.5.2.6). Catalysed by beta-lactamase class A: bla (K7I13_07055).
- Aminofructose 6-phosphate <=> Iminoerythrose 4-phosphate. Aminofructose 6-phosphate + D-Ribose 5-phosphate <=> Iminoerythrose 4-phosphate + Sedoheptulose 7-phosphate (R06590, EC 2.2.1.1). Catalysed by transketolase: tkt.
- Xanthosine 5'-phosphate <=> Xanthine. Xanthosine 5'-phosphate + Diphosphate <=> Xanthine + 5-Phospho-alpha-D-ribose 1-diphosphate (R02142, EC 2.4.2.22). Catalysed by xanthine phosphoribosyltransferase: K7I13_06590.
- Xanthosine <=> Xanthine. Xanthosine + Orthophosphate <=> Xanthine + alpha-D-Ribose 1-phosphate (R02297, EC 2.4.2.1). Catalysed by purine-nucleoside phosphorylase: K7I13_02475, deoD (K7I13_10075).
- L-Asparagine <=> L-Aspartate. ATP + L-Aspartate + Ammonia <=> AMP + Diphosphate + L-Asparagine (R00483, EC 6.3.1.1). Catalysed by aspartate--ammonia ligase: asnA (K7I13_13835).
- L-Asparagine <=> L-Aspartate. ATP + L-Aspartate + L-Glutamine + H2O <=> AMP + Diphosphate + L-Asparagine + L-Glutamate (R00578, EC 6.3.5.4). Catalysed by asparagine synthase (glutamine-hydrolysing): asnB (K7I13_04340).
- Ethanol <=> Acetaldehyde. Ethanol + NAD+ <=> Acetaldehyde + NADH + H+ (R00754, EC 1.1.1.1). Catalysed by acetaldehyde dehydrogenase / alcohol dehydrogenase: adhE (K7I13_00435).
- Butanoyl-CoA <=> Crotonoyl-CoA. Butanoyl-CoA + NAD+ <=> Crotonoyl-CoA + NADH + H+ (R01171, EC 1.3.1.44). Catalysed by enoyl-[acyl-carrier protein] reductase / trans-2-enoyl-CoA reductase (NAD+): K7I13_05865.
- beta-D-Glucose <=> beta-D-Glucose 6-phosphate. ATP + beta-D-Glucose <=> ADP + beta-D-Glucose 6-phosphate (R01600, EC 2.7.1.1). Catalysed by hexokinase: K7I13_01705.
- Apo-[acyl-carrier protein] <=> Acyl-carrier protein. CoA + Apo-[acyl-carrier protein] <=> Adenosine 3',5'-bisphosphate + Acyl-carrier protein (R01625, EC 2.7.8.7). Catalysed by holo-[acyl-carrier protein] synthase: K7I13_14845.
- alpha-D-Glucose <=> alpha-D-Glucose 6-phosphate. ATP + alpha-D-Glucose <=> ADP + alpha-D-Glucose 6-phosphate (R01786, EC 2.7.1.1). Catalysed by hexokinase: K7I13_01705.
- N-Acetylornithine <=> N-Acetyl-L-glutamate 5-semialdehyde. N-Acetylornithine + 2-Oxoglutarate <=> N-Acetyl-L-glutamate 5-semialdehyde + L-Glutamate (R02283, EC 2.6.1.11). Catalysed by acetylornithine/N-succinyldiaminopimelate aminotransferase: K7I13_14085.
- 5'-Phosphoribosylglycinamide <=> 5'-Phosphoribosyl-N-formylglycinamide. 10-Formyltetrahydrofolate + 5'-Phosphoribosylglycinamide <=> Tetrahydrofolate + 5'-Phosphoribosyl-N-formylglycinamide (R04325, EC 2.1.2.2). Catalysed by phosphoribosylglycinamide formyltransferase 1: purN (K7I13_11700).
- 5'-Phosphoribosyl-N-formylglycinamide <=> 2-(Formamido)-N1-(5'-phosphoribosyl)acetamidine. ATP + 5'-Phosphoribosyl-N-formylglycinamide + L-Glutamine + H2O <=> ADP + Orthophosphate + 2-(Formamido)-N1-(5'-phosphoribosyl)acetamidine + L-Glutamate (R04463, EC 6.3.5.3). Catalysed by phosphoribosylformylglycinamidine synthase: K7I13_00280.
- 5-Carboxyamino-1-(5-phospho-D-ribosyl)imidazole <=> 1-(5-Phospho-D-ribosyl)-5-amino-4-imidazolecarboxylate (R07405, EC 5.4.99.18). Catalysed by 5-(carboxyamino)imidazole ribonucleotide mutase: purE (K7I13_11680).
- 1-(5-Phospho-D-ribosyl)-5-amino-4-imidazolecarboxylate <=> 1-(5'-Phosphoribosyl)-5-amino-4-(N-succinocarboxamide)-imidazole. ATP + 1-(5-Phospho-D-ribosyl)-5-amino-4-imidazolecarboxylate + L-Aspartate <=> ADP + Orthophosphate + 1-(5'-Phosphoribosyl)-5-amino-4-(N-succinocarboxamide)-imidazole (R04591, EC 6.3.2.6). Catalysed by phosphoribosylaminoimidazole-succinocarboxamide synthase: K7I13_11685.
- UDP-glucose <=> D-Glucose 1-phosphate. UTP + D-Glucose 1-phosphate <=> Diphosphate + UDP-glucose (R00289, EC 2.7.7.9). Catalysed by UTP--glucose-1-phosphate uridylyltransferase: K7I13_06685.
- D-Fructose <=> D-Fructose 6-phosphate. ATP + D-Fructose <=> ADP + D-Fructose 6-phosphate (R00760, EC 2.7.1.1, 2.7.1.4). Catalysed by hexokinase: K7I13_01705; fructokinase: K7I13_11715.
- Sucrose <=> D-Fructose. Sucrose + H2O <=> D-Fructose + D-Glucose (R00801, EC 3.2.1.20). Catalysed by alpha-glucosidase: K7I13_09035.

Other genes on the map
- K7I13_04750: pyruvate, phosphate dikinase [K01006; EC 2.7.9.1]

Modules complete in this genome
- Cysteine biosynthesis, serine => cysteine (M00021)
- Threonine biosynthesis, aspartate => homoserine => threonine (M00018)
- Leucine biosynthesis, 2-oxoisovalerate => 2-oxoisocaproate (M00432)
